Fatty acid elongation in Lactobacillus taiwanensis
Subsystem of Lactobacillus taiwanensis strain 114f (Tjmoutinho/Lactobacillus), a genome-scale metabolic model of Lactobacillus taiwanensis. It holds 6 reactions and 1 gene.
The model file names no subsystems; reactions are grouped by the subsystem or pathway that their identifiers have in BiGG, VMH, KEGG or MetaCyc, so a group may be only a fragment of its pathway.

1. Hexanoyl-CoA:acetyl-CoA C-acyltransferase, EC 2.3.1.16
   Acetyl-CoA + Hexanoyl-CoA <=> CoA + 3-Oxooctanoyl-CoA  (cytosol)
   Genes: 508451_._12_._peg_._1001

2. Octanoyl-CoA:acetyl-CoA C-acyltransferase, EC 2.3.1.16
   Acetyl-CoA + Octanoyl-CoA <=> CoA + 3-Oxodecanoyl-CoA  (cytosol)
   Genes: 508451_._12_._peg_._1001

3. myristoyl-CoA:acetylCoA C-myristoyltransferase, EC 2.3.1.155, 2.3.1.16
   Acetyl-CoA + Myristoyl-CoA <=> CoA + 3-Oxopalmitoyl-CoA  (cytosol)
   Genes: 508451_._12_._peg_._1001

4. Decanoyl-CoA:acetyl-CoA C-acyltransferase, EC 2.3.1.16
   Acetyl-CoA + Decanoyl-CoA <=> CoA + 3-Oxododecanoyl-CoA  (cytosol)
   Genes: 508451_._12_._peg_._1001

5. butanoyl-CoA:acetyl-CoA C-butanoyltransferase, EC 2.3.1.16, 2.3.1.9
   Acetyl-CoA + Butyryl-CoA <=> CoA + 3-Oxohexanoyl-CoA  (cytosol)
   Genes: 508451_._12_._peg_._1001 or 508451_._12_._peg_._1001

6. Lauroyl-CoA:acetyl-CoA C-acyltransferase, EC 2.3.1.16
   Acetyl-CoA + Lauroyl-CoA <=> CoA + 3-Oxotetradecanoyl-CoA  (cytosol)
   Genes: 508451_._12_._peg_._1001